Carbon metabolism - Helicobacter pylori Shi417
KEGG pathway hhr01200
Organism: Helicobacter pylori Shi417 (Prokaryotes > Bacteria > Campylobacterota > Helicobacter)
The steps and any description are KEGG's general ones. This genome's genes are matched to them by orthology.
Class: Pathway map

Carbon metabolism is the most basic aspect of life. This map presents an overall view of central carbon metabolism, where the number of carbons is shown for each compound denoted by a circle, excluding a cofactor (CoA, CoM, THF, or THMPT) that is replaced by an asterisk. The map contains carbon utilization pathways of glycolysis (map00010), pentose phosphate pathway (map00030), and citrate cycle (map00020), and six known carbon fixation pathways (map00710 and map00720) as well as some pathways of methane metabolism (map00680). The six carbon fixation pathways are: (1) reductive pentose phosphate cycle (Calvin cycle) in plants and cyanobacteria that perform oxygenic photosynthesis, (2) reductive citrate cycle in photosynthetic green sulfur bacteria and some chemolithoautotrophs, (3) 3-hydroxypropionate bi-cycle in photosynthetic green nonsulfur bacteria, two variants of 4-hydroxybutyrate pathways in Crenarchaeota called (4) hydroxypropionate-hydroxybutyrate cycle and (5) dicarboxylate-hydroxybutyrate cycle, and (6) reductive acetyl-CoA pathway in methanogenic bacteria.

## Pentose phosphate pathway, non-oxidative phase, fructose-6P => ribose-5P (module M00007, complete in this genome)
(1) D-Fructose 6-phosphate + D-Glyceraldehyde 3-phosphate <=> D-Erythrose 4-phosphate + D-Xylulose 5-phosphate (R01067, EC 2.2.1.1). Catalysed by transketolase: HPSH417_01800.
(2) D-Erythrose 4-phosphate + D-Fructose 6-phosphate <=> Sedoheptulose 7-phosphate + D-Glyceraldehyde 3-phosphate. Sedoheptulose 7-phosphate + D-Glyceraldehyde 3-phosphate <=> D-Erythrose 4-phosphate + D-Fructose 6-phosphate (R08575, EC 2.2.1.2). Catalysed by transaldolase: HPSH417_07295.
(3) Sedoheptulose 7-phosphate + D-Glyceraldehyde 3-phosphate <=> D-Ribose 5-phosphate + D-Xylulose 5-phosphate (R01641, EC 2.2.1.1). Catalysed by transketolase: HPSH417_01800.
(4) D-Xylulose 5-phosphate <=> D-Ribulose 5-phosphate. D-Ribulose 5-phosphate <=> D-Xylulose 5-phosphate (R01529, EC 5.1.3.1). Catalysed by ribulose-phosphate 3-epimerase: HPSH417_07745.
(5) D-Ribulose 5-phosphate <=> D-Ribose 5-phosphate. D-Ribose 5-phosphate <=> D-Ribulose 5-phosphate (R01056, EC 5.3.1.6). Catalysed by ribose 5-phosphate isomerase B: HPSH417_02755.

## Entner-Doudoroff pathway, glucose-6P => glyceraldehyde-3P + pyruvate (module M00008, complete in this genome)
(1) beta-D-Glucose 6-phosphate => D-Glucono-1,5-lactone 6-phosphate. beta-D-Glucose 6-phosphate + NADP+ <=> D-Glucono-1,5-lactone 6-phosphate + NADPH + H+ (R02736, EC 1.1.1.363, 1.1.1.49). Catalysed by glucose-6-phosphate 1-dehydrogenase: HPSH417_05195.
(2) D-Glucono-1,5-lactone 6-phosphate => 6-Phospho-D-gluconate. D-Glucono-1,5-lactone 6-phosphate + H2O <=> 6-Phospho-D-gluconate (R02035, EC 3.1.1.31). Catalysed by 6-phosphogluconolactonase: HPSH417_05200.
(3) 6-Phospho-D-gluconate => 2-Dehydro-3-deoxy-6-phospho-D-gluconate. 6-Phospho-D-gluconate <=> 2-Dehydro-3-deoxy-6-phospho-D-gluconate + H2O (R02036, EC 4.2.1.12). Catalysed by phosphogluconate dehydratase: HPSH417_05190.
(4) 2-Dehydro-3-deoxy-6-phospho-D-gluconate <=> D-Glyceraldehyde 3-phosphate + Pyruvate (R05605, EC 4.1.2.14). Catalysed by 2-dehydro-3-deoxyphosphogluconate aldolase / (4S)-4-hydroxy-2-oxoglutarate aldolase: HPSH417_05185.

## Citrate cycle, first carbon oxidation, oxaloacetate => 2-oxoglutarate (module M00010, complete in this genome)
(1) Oxaloacetate + Acetyl-CoA <=> Citrate. Citrate + CoA <=> Acetyl-CoA + H2O + Oxaloacetate (R00351, EC 2.3.3.1). Catalysed by citrate synthase: gltA (HPSH417_00115).
(2) Citrate => Isocitrate. Citrate <=> cis-Aconitate + H2O (R01325, EC 4.2.1.3). Catalysed by aconitate hydratase 2 / 2-methylisocitrate dehydratase: HPSH417_03775. Then: Isocitrate <=> cis-Aconitate + H2O (R01900, EC 4.2.1.3). Catalysed by aconitate hydratase 2 / 2-methylisocitrate dehydratase: HPSH417_03775. Alternatively: Citrate <=> Isocitrate (R01324, EC 4.2.1.3). Catalysed by aconitate hydratase 2 / 2-methylisocitrate dehydratase: HPSH417_03775.
(3) Isocitrate => 2-Oxoglutarate. Isocitrate + NADP+ <=> Oxalosuccinate + NADPH + H+ (R01899, EC 1.1.1.42). Catalysed by isocitrate dehydrogenase: HPSH417_00120. Then: Oxalosuccinate <=> 2-Oxoglutarate + CO2 (R00268, EC 1.1.1.42). Catalysed by isocitrate dehydrogenase: HPSH417_00120. Alternatively: Isocitrate + NADP+ <=> 2-Oxoglutarate + CO2 + NADPH + H+ (R00267, EC 1.1.1.42). Catalysed by isocitrate dehydrogenase: HPSH417_00120.

## Cysteine biosynthesis, serine => cysteine (module M00021, complete in this genome)
(1) L-Serine => O-Acetyl-L-serine. L-Serine + Acetyl-CoA <=> O-Acetyl-L-serine + CoA (R00586, EC 2.3.1.30). Catalysed by serine O-acetyltransferase: HPSH417_05940.
(2) O-Acetyl-L-serine + Hydrogen sulfide => L-Cysteine. O-Acetyl-L-serine + Hydrogen sulfide <=> L-Cysteine + Acetate (R00897, EC 2.5.1.47). Catalysed by cysteine synthase: HPSH417_00515.

## Phosphate acetyltransferase-acetate kinase pathway, acetyl-CoA => acetate (module M00579, complete in this genome)
(1) Acetyl-CoA <=> Acetyl phosphate. Acetyl-CoA + Orthophosphate <=> CoA + Acetyl phosphate (R00230, EC 2.3.1.8). Catalysed by phosphate acetyltransferase: HPSH417_04390.
(2) Acetyl phosphate <=> Acetate. ATP + Acetate <=> ADP + Acetyl phosphate (R00315, EC 2.7.2.1). Catalysed by acetate kinase: HPSH417_04385.

## Reductive pentose phosphate cycle (Calvin cycle) (module M00165, partly present)
(1) CO2 + D-Ribulose 1,5-bisphosphate => 3-Phospho-D-glycerate. Reaction R00024. No gene is listed for this step.
(2) 3-Phospho-D-glycerate <=> 3-Phospho-D-glyceroyl phosphate. ATP + 3-Phospho-D-glycerate <=> ADP + 3-Phospho-D-glyceroyl phosphate (R01512, EC 2.7.2.3). Catalysed by phosphoglycerate kinase: pgk (HPSH417_06610).
(3) 3-Phospho-D-glyceroyl phosphate <=> D-Glyceraldehyde 3-phosphate. D-Glyceraldehyde 3-phosphate + Orthophosphate + NAD+ <=> 3-Phospho-D-glyceroyl phosphate + NADH + H+ (R01061, EC 1.2.1.12). Catalysed by glyceraldehyde 3-phosphate dehydrogenase (phosphorylating): HPSH417_04470, HPSH417_06615.
(4) D-Glyceraldehyde 3-phosphate <=> Glycerone phosphate (R01015, EC 5.3.1.1). Catalysed by triosephosphate isomerase (TIM): tpiA (HPSH417_00970).
(5) D-Glyceraldehyde 3-phosphate + Glycerone phosphate <=> D-Fructose 1,6-bisphosphate. D-Fructose 1,6-bisphosphate <=> Glycerone phosphate + D-Glyceraldehyde 3-phosphate (R01068, EC 4.1.2.13). Catalysed by fructose-bisphosphate aldolase, class II: HPSH417_00865.
(6) D-Fructose 1,6-bisphosphate => D-Fructose 6-phosphate. D-Fructose 1,6-bisphosphate + H2O <=> D-Fructose 6-phosphate + Orthophosphate (R00762, EC 3.1.3.11). Catalysed by fructose-1,6-bisphosphatase I: HPSH417_07750.
(7) D-Fructose 6-phosphate + D-Glyceraldehyde 3-phosphate <=> D-Erythrose 4-phosphate + D-Xylulose 5-phosphate. Reaction R01067 (HPSH417_01800), as in step 1 of module M00007.
(8) D-Erythrose 4-phosphate + Glycerone phosphate => Sedoheptulose 1,7-bisphosphate. Sedoheptulose 1,7-bisphosphate <=> Glycerone phosphate + D-Erythrose 4-phosphate (R01829, EC 4.1.2.13). Catalysed by fructose-bisphosphate aldolase, class II: HPSH417_00865.
(9) From the product of step 7: D-Erythrose 4-phosphate + D-Fructose 6-phosphate <=> Sedoheptulose 7-phosphate + D-Glyceraldehyde 3-phosphate. Reaction R08575 (HPSH417_07295), as in step 2 of module M00007.
(10) From the product of step 8: Sedoheptulose 1,7-bisphosphate => Sedoheptulose 7-phosphate. Reaction R01845. No gene is listed for this step.
(11) Sedoheptulose 7-phosphate + D-Glyceraldehyde 3-phosphate <=> D-Ribose 5-phosphate + D-Xylulose 5-phosphate. Reaction R01641 (HPSH417_01800), as in step 3 of module M00007.
(12) D-Ribose 5-phosphate <=> D-Ribulose 5-phosphate. Reaction R01056 (HPSH417_02755), as in step 5 of module M00007.
(13) From the product of step 11: D-Xylulose 5-phosphate <=> D-Ribulose 5-phosphate. Reaction R01529 (HPSH417_07745), as in step 4 of module M00007.
(14) D-Ribulose 5-phosphate => D-Ribulose 1,5-bisphosphate. Reaction R01523. No gene is listed for this step.

## Pentose phosphate pathway (Pentose phosphate cycle) (module M00004, partly present)
(1) beta-D-Glucose 6-phosphate => D-Glucono-1,5-lactone 6-phosphate. Reaction R02736 (HPSH417_05195), as in step 1 of module M00008. Alternatively: beta-D-Glucose 6-phosphate + NAD+ <=> D-Glucono-1,5-lactone 6-phosphate + NADH + H+ (R10907, EC 1.1.1.363). Catalysed by glucose-6-phosphate 1-dehydrogenase: HPSH417_05195.
(2) D-Glucono-1,5-lactone 6-phosphate => 6-Phospho-D-gluconate. Reaction R02035 (HPSH417_05200), as in step 2 of module M00008.
(3) 6-Phospho-D-gluconate => D-Ribulose 5-phosphate. Reaction R01528 or R10221. No gene is listed for this step.
(4) D-Ribulose 5-phosphate <=> D-Xylulose 5-phosphate. Reaction R01529 (HPSH417_07745), as in step 4 of module M00007.
(5) From the product of step 3: D-Ribulose 5-phosphate <=> D-Ribose 5-phosphate. Reaction R01056 (HPSH417_02755), as in step 5 of module M00007.
(6) D-Ribose 5-phosphate + D-Xylulose 5-phosphate <=> Sedoheptulose 7-phosphate + D-Glyceraldehyde 3-phosphate. Reaction R01641 (HPSH417_01800), as in step 3 of module M00007.
(7) Sedoheptulose 7-phosphate + D-Glyceraldehyde 3-phosphate <=> D-Erythrose 4-phosphate + D-Fructose 6-phosphate. Reaction R08575 (HPSH417_07295), as in step 2 of module M00007.
(8) D-Erythrose 4-phosphate + D-Xylulose 5-phosphate <=> D-Fructose 6-phosphate + D-Glyceraldehyde 3-phosphate. Reaction R01067 (HPSH417_01800), as in step 1 of module M00007.
(9) D-Fructose 6-phosphate <=> alpha-D-Glucose 6-phosphate. alpha-D-Glucose 6-phosphate <=> D-Fructose 6-phosphate (R13199, EC 5.3.1.9). Catalysed by glucose-6-phosphate isomerase: pgi (HPSH417_05710).
(10) alpha-D-Glucose 6-phosphate <=> beta-D-Glucose 6-phosphate (R02739, EC 5.3.1.9). Catalysed by glucose-6-phosphate isomerase: pgi.

## Glycolysis (Embden-Meyerhof pathway), glucose => pyruvate (module M00001, partly present)
(1) alpha-D-Glucose => alpha-D-Glucose 6-phosphate. ATP + alpha-D-Glucose <=> ADP + alpha-D-Glucose 6-phosphate (R01786, EC 2.7.1.2). Catalysed by glucokinase: glk (HPSH417_05205).
(2) alpha-D-Glucose 6-phosphate <=> D-Fructose 6-phosphate. Reaction R13199 (pgi), as in step 9 of module M00004.
(3) D-Fructose 6-phosphate => D-Fructose 1,6-bisphosphate. Reaction R00756 or R05805. No gene is listed for this step.
(4) D-Fructose 1,6-bisphosphate <=> Glycerone phosphate + D-Glyceraldehyde 3-phosphate. Reaction R01068 (HPSH417_00865), as in step 5 of module M00165.
(5) Glycerone phosphate <=> D-Glyceraldehyde 3-phosphate. Reaction R01015 (tpiA), as in step 4 of module M00165.
(6) D-Glyceraldehyde 3-phosphate <=> 3-Phospho-D-glyceroyl phosphate. Reaction R01061 (HPSH417_04470, HPSH417_06615), as in step 3 of module M00165.
(7) 3-Phospho-D-glyceroyl phosphate <=> 3-Phospho-D-glycerate. Reaction R01512 (pgk), as in step 2 of module M00165.
(8) 3-Phospho-D-glycerate <=> 2-Phospho-D-glycerate. 2-Phospho-D-glycerate <=> 3-Phospho-D-glycerate (R01518, EC 5.4.2.12). Catalysed by 2,3-bisphosphoglycerate-independent phosphoglycerate mutase: HPSH417_04740.
(9) 2-Phospho-D-glycerate <=> Phosphoenolpyruvate. 2-Phospho-D-glycerate <=> Phosphoenolpyruvate + H2O (R00658, EC 4.2.1.11). Catalysed by enolase 1/2/3: eno (HPSH417_00760).
(10) Phosphoenolpyruvate => Pyruvate. Reaction R00200. No gene is listed for this step.

## Citrate cycle (TCA cycle, Krebs cycle) (module M00009, partly present)
(1) Acetyl-CoA + Oxaloacetate <=> Citrate. Reaction R00351 (gltA), as in step 1 of module M00010.
(2) Citrate => Isocitrate. Reaction R01325 (HPSH417_03775), as in step 2 of module M00010. Then: Reaction R01900 (HPSH417_03775), as in step 2 of module M00010. Alternatively: Reaction R01324 (HPSH417_03775), as in step 2 of module M00010.
(3) Isocitrate => 2-Oxoglutarate. Reaction R01899 (HPSH417_00120), as in step 3 of module M00010. Then: Reaction R00268 (HPSH417_00120), as in step 3 of module M00010. Alternatively: Reaction R00267 (HPSH417_00120), as in step 3 of module M00010.
(4) 2-Oxoglutarate + Enzyme N6-(lipoyl)lysine => [Dihydrolipoyllysine-residue succinyltransferase] S-succinyldihydrolipoyllysine. Reaction R00621 then R03316 or R01700. No gene is listed for this step.
(5) [Dihydrolipoyllysine-residue succinyltransferase] S-succinyldihydrolipoyllysine => Succinyl-CoA + Enzyme N6-(dihydrolipoyl)lysine. Reaction R02570. No gene is listed for this step.
(6) Enzyme N6-(dihydrolipoyl)lysine => Enzyme N6-(lipoyl)lysine. Reaction R07618. No gene is listed for this step.
- Alternative to steps 4-5: 2-Oxoglutarate <=> Succinyl-CoA. 2 Reduced ferredoxin + Succinyl-CoA + CO2 + 2 H+ <=> 2 Oxidized ferredoxin + 2-Oxoglutarate + CoA (R01197, EC 1.2.7.11, 1.2.7.3). Catalysed by 2-oxoglutarate/2-oxoacid ferredoxin oxidoreductase subunit alpha: oorA (HPSH417_02840); 2-oxoglutarate/2-oxoacid ferredoxin oxidoreductase subunit beta: oorB (HPSH417_02845); 2-oxoglutarate ferredoxin oxidoreductase subunit delta: oorD (HPSH417_02835); 2-oxoglutarate ferredoxin oxidoreductase subunit gamma: oorC (HPSH417_02850).
(7) Succinyl-CoA <=> Succinate. Reaction R00405 or R00432 or R00727 or R10343. No gene is listed for this step.
(8) Succinate <=> Fumarate. Reaction R02164. No gene is listed for this step.
(9) Fumarate <=> (S)-Malate. (S)-Malate <=> Fumarate + H2O (R01082, EC 4.2.1.2). Catalysed by fumarate hydratase, class II: fumC (HPSH417_06510).
(10) (S)-Malate => Oxaloacetate. (S)-Malate + Quinone <=> Oxaloacetate + Hydroquinone (R00361, EC 1.1.5.4). Catalysed by malate dehydrogenase (quinone): HPSH417_00410.

## Serine biosynthesis, glycerate-3P => serine (module M00020, partly present)
(1) 3-Phospho-D-glycerate => 3-Phosphonooxypyruvate. 3-Phospho-D-glycerate + NAD+ <=> 3-Phosphonooxypyruvate + NADH + H+ (R01513, EC 1.1.1.95). Catalysed by D-3-phosphoglycerate dehydrogenase / 2-oxoglutarate reductase: HPSH417_04975.
(2) 3-Phosphonooxypyruvate => O-Phospho-L-serine. Reaction R04173. No gene is listed for this step.
(3) O-Phospho-L-serine => L-Serine. O-Phospho-L-serine + H2O <=> L-Serine + Orthophosphate (R00582, EC 3.1.3.3). Catalysed by phosphoserine phosphatase: HPSH417_03155.

## Further reactions
- Acetyl-CoA => Malonyl-CoA. ATP + Acetyl-CoA + HCO3- <=> ADP + Orthophosphate + Malonyl-CoA (R00742, EC 6.4.1.2). Catalysed by acetyl-CoA carboxylase, biotin carboxylase subunit: HPSH417_05115; acetyl-CoA carboxylase carboxyl transferase subunit alpha: HPSH417_02670; acetyl-CoA carboxylase carboxyl transferase subunit beta: HPSH417_04630; acetyl-CoA carboxylase biotin carboxyl carrier protein: HPSH417_05110.
- Acetoacetyl-CoA <=> Acetyl-CoA. 2 Acetyl-CoA <=> CoA + Acetoacetyl-CoA (R00238, EC 2.3.1.9). Catalysed by acetyl-CoA C-acetyltransferase: HPSH417_03305.
- Acetyl-CoA <=> Pyruvate. 2 Reduced ferredoxin + Acetyl-CoA + CO2 + 2 H+ <=> 2 Oxidized ferredoxin + Pyruvate + CoA (R01196, EC 1.2.7.1, 1.2.7.11). Catalysed by pyruvate ferredoxin oxidoreductase alpha subunit: porA (HPSH417_05245); pyruvate ferredoxin oxidoreductase beta subunit: HPSH417_05250; pyruvate ferredoxin oxidoreductase delta subunit: porD (HPSH417_05240); pyruvate ferredoxin oxidoreductase gamma subunit: HPSH417_05235; 2-oxoglutarate/2-oxoacid ferredoxin oxidoreductase subunit alpha: oorA; 2-oxoglutarate/2-oxoacid ferredoxin oxidoreductase subunit beta: oorB.
- Pyruvate => Phosphoenolpyruvate. ATP + Pyruvate + H2O <=> AMP + Phosphoenolpyruvate + Orthophosphate (R00199, EC 2.7.9.2). Catalysed by pyruvate, water dikinase: HPSH417_00580.
- Acetyl-CoA <=> Pyruvate. Pyruvate + CoA + Oxidized flavodoxin <=> Acetyl-CoA + CO2 + Reduced flavodoxin (R10866, EC 1.2.8.1). Catalysed by pyruvate synthase (flavodoxin) subunit B: HPSH417_05250; pyruvate synthase (flavodoxin) subunit C: HPSH417_05235; pyruvate synthase (flavodoxin) subunit D: porD.
- Hydrogen peroxide => Oxygen. 2 Hydrogen peroxide <=> Oxygen + 2 H2O (R00009, EC 1.11.1.6). Catalysed by catalase: HPSH417_02315, HPSH417_04270.
- Glycine => L-Serine. 5,10-Methylenetetrahydrofolate + Glycine + H2O <=> Tetrahydrofolate + L-Serine (R00945, EC 2.1.2.1). Catalysed by glycine hydroxymethyltransferase: HPSH417_00905.
- 10-Formyltetrahydrofolate => 5,10-Methenyltetrahydrofolate. 5,10-Methenyltetrahydrofolate + H2O <=> 10-Formyltetrahydrofolate + H+ (R01655, EC 3.5.4.9). Catalysed by methylenetetrahydrofolate dehydrogenase (NADP+) / methenyltetrahydrofolate cyclohydrolase: HPSH417_02770.
- 5,10-Methenyltetrahydrofolate => 5,10-Methylenetetrahydrofolate. 5,10-Methylenetetrahydrofolate + NADP+ <=> 5,10-Methenyltetrahydrofolate + NADPH (R01220, EC 1.5.1.5). Catalysed by methylenetetrahydrofolate dehydrogenase (NADP+) / methenyltetrahydrofolate cyclohydrolase: HPSH417_02770.
- D-Ribose 5-phosphate <=> 5-Phospho-alpha-D-ribose 1-diphosphate. ATP + D-Ribose 5-phosphate <=> AMP + 5-Phospho-alpha-D-ribose 1-diphosphate (R01049, EC 2.7.6.1). Catalysed by ribose-phosphate pyrophosphokinase: HPSH417_03580.
- (Z)-But-2-ene-1,2,3-tricarboxylate <=> (2S,3R)-3-Hydroxybutane-1,2,3-tricarboxylate. (2S,3R)-3-Hydroxybutane-1,2,3-tricarboxylate <=> (Z)-But-2-ene-1,2,3-tricarboxylate + H2O (R04425, EC 4.2.1.99). Catalysed by aconitate hydratase 2 / 2-methylisocitrate dehydratase: HPSH417_03775.
- alpha-D-Glucose 6-phosphate <=> beta-D-Fructose 6-phosphate (R02740, EC 5.3.1.9). Catalysed by glucose-6-phosphate isomerase: pgi.
- L-Serine => Ammonia + Pyruvate. L-Serine <=> Pyruvate + Ammonia (R00220, EC 4.3.1.17). Catalysed by L-serine dehydratase: HPSH417_00635.
- Formamide => Formate + Ammonia. Formamide + H2O <=> Formate + Ammonia (R00524, EC 3.5.1.49). Catalysed by formamidase: amiF (HPSH417_06075).

## Modules complete in this genome
- Cysteine biosynthesis, serine => cysteine (M00021)
- Citrate cycle, first carbon oxidation, oxaloacetate => 2-oxoglutarate (M00010)
- PRPP biosynthesis, ribose-5P => PRPP (M00005)
- Pentose phosphate pathway, non-oxidative phase, fructose-6P => ribose-5P (M00007)
- Entner-Doudoroff pathway, glucose-6P => glyceraldehyde-3P + pyruvate (M00008)
- Phosphate acetyltransferase-acetate kinase pathway, acetyl-CoA => acetate (M00579)
- Pyruvate oxidation, pyruvate => acetyl-CoA (M00307)
